Fatty acid biosynthesis in Alicycliphilus denitrificans
Subsystem of 179636.0 (lanl/friendlyNets), a genome-scale metabolic model of Alicycliphilus denitrificans. It holds 35 reactions and 40 genes.
The model file names no subsystems; reactions are grouped by the subsystem or pathway that their identifiers have in BiGG, VMH, KEGG or MetaCyc, so a group may be only a fragment of its pathway.

reaction | equation | compartment | EC | gene rule | PMID
(3R)-3-Hydroxybutanoyl-[acyl-carrier-protein] hydro-lyase | (R)-3-Hydroxyoctanoyl-[acyl-carrier protein] <=> (2E)-Octenoyl-[acp] + H2O | cytosol | 2.3.1.85, 2.3.1.86, 4.2.1.58 | QKD42742.1 or QKD43510.1 | -
Octanoyl-[acyl-carrier protein]:malonyl-CoA C-acyltransferase(decarboxylating, oxoacyl- and enoyl-reducing) | NADH + H+ + (2E)-Octenoyl-[acp] => NAD + Octanoyl-ACP | cytosol | 1.3.1.9, 2.3.1.86 | QKD45871.1 or QKD43807.1 | -
Octanoyl-[acyl-carrier protein]:malonyl-[acyl-carrier-protein] C-acyltransferase (decarboxylating) | Octanoyl-ACP + Malonyl-acyl-carrierprotein- => CO2 + 3-oxodecanoyl-acp + ACP | cytosol | 2.3.1.179, 2.3.1.180, 2.3.1.41 | QKD45063.1 or QKD42741.1 | -
(3R)-3-Hydroxydecanoyl-[acyl-carrier-protein]:NADP+ oxidoreductase | (R)-3-Hydroxydecanoyl-[acyl-carrier protein] + NADP <=> 3-oxodecanoyl-acp + NADPH + H+ | cytosol | 1.1.1.100, 2.3.1.85, 2.3.1.86 | QKD45065.1 | -
[Acyl-carrier-protein] acetyltransferase | hexadecanoyl-acp + CoA + H+ <=> Palmitoyl-CoA + ACP | cytosol | - | QKD45066.1 | -
Malonyl-CoA:[acyl-carrier-protein] S-malonyltransferase | H+ + Malonyl-CoA + ACP <=> CoA + Malonyl-acyl-carrierprotein- | cytosol | 2.3.1.39, 2.3.1.85, 2.3.1.86 | QKD45066.1 or QKD42905.1 or QKD45064.1 | -
butyryl-[acyl-carrier protein]:malonyl-[acyl-carrier-protein] C-acyltransferase (decarboxylating) | Butyryl-ACP + Malonyl-acyl-carrierprotein- => 3-Oxohexanoyl-[acp] + CO2 + ACP | cytosol | 2.3.1.179, 2.3.1.180, 2.3.1.41 | QKD45063.1 or QKD42741.1 | -
(3R)-3-Hydroxyhexanoyl-[acyl-carrier-protein]:NADP+ oxidoreductase | D-3-Hydroxyhexanoyl-[acp] + NADP <=> NADPH + 3-Oxohexanoyl-[acp] | cytosol | 1.1.1.100, 2.3.1.85, 2.3.1.86 | QKD45065.1 | -
acetyl-CoA:[acyl-carrier-protein] S-acetyltransferase | Acetyl-CoA + ACP <=> CoA + Acetyl-ACP | cytosol | 2.3.1.179, 2.3.1.180, 2.3.1.38 | QKD42905.1 or QKD45064.1 | -
Acyl-[acyl-carrier-protein]:malonyl-[acyl-carrier-protein] C-acyltransferase (decarboxylating) | Acetyl-ACP + Malonyl-acyl-carrierprotein- => CO2 + Acetoacetyl-ACP + ACP | cytosol | 2.3.1.179, 2.3.1.180, 2.3.1.41 | QKD45063.1 or QKD42741.1 | -
(3R)-3-Hydroxybutanoyl-[acyl-carrier protein]:NADP+ oxidoreductase | NADP + (R)-3-Hydroxybutanoyl-[acyl-carrier protein] <=> NADPH + Acetoacetyl-ACP | cytosol | 1.1.1.100, 2.3.1.85, 2.3.1.86 | QKD45065.1 | -
hexanoyl-[acyl-carrier protein]:malonyl-[acyl-carrier-protein] C-acyltransferase (decarboxylating) | Hexanoyl-ACP + H+ + Malonyl-acyl-carrierprotein- => 3-oxooctanoyl-acp + CO2 + ACP | cytosol | 2.3.1.179, 2.3.1.180, 2.3.1.41 | QKD45063.1 or QKD42741.1 | -
(3R)-3-Hydroxyoctanoyl-[acyl-carrier-protein]:NADP+ oxidoreductase | NADP + (R)-3-Hydroxyoctanoyl-[acyl-carrier protein] <=> NADPH + H+ + 3-oxooctanoyl-acp | cytosol | 1.1.1.100, 2.3.1.85, 2.3.1.86 | QKD45065.1 | -
FabH | Acetyl-CoA + Malonyl-acyl-carrierprotein- => Acetoacetyl-ACP + CoA + CO2 | cytosol | 2.3.1.180 | QKD45067.1 | -
Decanoyl-[acyl-carrier protein]:malonyl-[acyl-carrier-protein] C-acyltransferase (decarboxylating) | Decanoyl-ACP + Malonyl-acyl-carrierprotein- => 3-oxododecanoyl-acp + CO2 + ACP | cytosol | 2.3.1.179, 2.3.1.180, 2.3.1.41 | QKD45063.1 or QKD42741.1 | -
(3R)-3-Hydroxydodecanoyl-[acyl-carrier-protein]:NADP+ oxidoreductase | D-3-Hydroxydodecanoyl-[acp] + NADP <=> NADPH + 3-oxododecanoyl-acp | cytosol | 1.1.1.100, 2.3.1.85, 2.3.1.86 | QKD45065.1 | -
dodecanoyl-[acyl-carrier-protein]:malonyl-[acyl-carrier-protein] C-acyltransferase (decarboxylating) | Dodecanoyl-ACP + Malonyl-acyl-carrierprotein- => 3-oxotetradecanoyl-acp + CO2 + ACP | cytosol | 2.3.1.179, 2.3.1.180, 2.3.1.41 | QKD45063.1 or QKD42741.1 | -
(3R)-3-Hydroxytetradecanoyl-[acyl-carrier-protein]:NADP+ oxidoreductase | NADP + HMA <=> NADPH + 3-oxotetradecanoyl-acp | cytosol | 1.1.1.100, 2.3.1.85, 2.3.1.86 | QKD45065.1 | -
Tetradecanoyl-[acyl-carrier protein]:malonyl-[acyl-carrier-protein] C-acyltransferase (decarboxylating) | Myristoyl-ACP + Malonyl-acyl-carrierprotein- => CO2 + 3-oxohexadecanoyl-acp + ACP | cytosol | 2.3.1.179, 2.3.1.180, 2.3.1.41 | QKD45063.1 or QKD42741.1 | -
(3R)-3-Hydroxypalmitoyl-[acyl-carrier-protein]:NADP+ oxidoreductase | R-3-hydroxypalmitoyl-acyl-carrierprotein- + NADP <=> 3-oxohexadecanoyl-acp + NADPH | cytosol | 1.1.1.100, 2.3.1.85, 2.3.1.86 | QKD45065.1 | -
(3R)-3-Hydroxybutanoyl-[acyl-carrier-protein] hydro-lyase | (R)-3-Hydroxybutanoyl-[acyl-carrier protein] <=> But-2-enoyl-[acyl-carrier protein] + H2O | cytosol | 4.2.1.58 | QKD43510.1 or QKD42742.1 | -
Butyryl-[acyl-carrier protein]:malonyl-CoA C-acyltransferase(decarboxylating, oxoacyl- and enoyl-reducing) | NADH + 2 H+ + But-2-enoyl-[acyl-carrier protein] => NAD + Butyryl-ACP | cytosol | 1.3.1.9, 2.3.1.86 | QKD45871.1 or QKD43807.1 | -
(3R)-3-Hydroxypalmitoyl-[acyl-carrier-protein] hydro-lyase | HMA <=> (2E)-Tetradecenoyl-[acp] + H2O | cytosol | 2.3.1.85, 2.3.1.86, 4.2.1.59 | QKD42742.1 | -
Tetradecanoyl-[acyl-carrier protein]:malonyl-CoA C-acyltransferase(decarboxylating, oxoacyl- and enoyl-reducing) | NADH + 2 H+ + (2E)-Tetradecenoyl-[acp] => NAD + Myristoyl-ACP | cytosol | 1.3.1.9, 2.3.1.86 | QKD45871.1 or QKD43807.1 | -
(3R)-3-Hydroxybutanoyl-[acyl-carrier-protein] hydro-lyase | D-3-Hydroxyhexanoyl-[acp] <=> (2E)-Hexenoyl-[acp] + H2O | cytosol | 2.3.1.85, 2.3.1.86, 4.2.1.58 | QKD43510.1 or QKD42742.1 | -
Hexanoyl-[acyl-carrier protein]:malonyl-CoA C-acyltransferase(decarboxylating, oxoacyl- and enoyl-reducing) | NADH + H+ + (2E)-Hexenoyl-[acp] => NAD + Hexanoyl-ACP | cytosol | 1.3.1.9, 2.3.1.86 | QKD45871.1 or QKD43807.1 | -
Palmitate:CoA ligase (AMP-forming) | ATP + CoA + Palmitate => PPi + AMP + H+ + Palmitoyl-CoA | cytosol | 6.2.1.3 | QKD42252.1 or QKD43643.1 or QKD43755.1 or QKD42263.1 or QKD42698.1 or QKD42739.1 or QKD43851.1 or QKD42906.1 or QKD44208.1 or QKD44759.1 or QKD43764.1 or QKD45579.1 or QKD45202.1 or QKD45475.1 or QKD45676.1 or QKD42671.1 or QKD42918.1 or QKD44194.1 or QKD45951.1 or QKD42084.1 or QKD46123.1 or QKD42246.1 or QKD42112.1 or QKD42296.1 or QKD45842.1 | -
(3R)-3-Hydroxybutanoyl-[acyl-carrier-protein] hydro-lyase | D-3-Hydroxydodecanoyl-[acp] <=> H2O + (2E)-Dodecenoyl-[acp] | cytosol | 2.3.1.85, 2.3.1.86, 4.2.1.58 | QKD43510.1 or QKD42742.1 | -
Dodecanoyl-[acyl-carrier protein]:malonyl-CoA C-acyltransferase(decarboxylating, oxoacyl- and enoyl-reducing) | (2E)-Dodecenoyl-[acp] + NADH + 2 H+ => Dodecanoyl-ACP + NAD | cytosol | 1.3.1.9, 2.3.1.86 | QKD45871.1 or QKD43807.1 | -
Acetyl-CoA:carbon-dioxide ligase (ADP-forming) | ATP + Acetyl-CoA + H2CO3 => ADP + Phosphate + H+ + Malonyl-CoA | cytosol | 6.4.1.2 | QKD45034.1 or QKD46112.1 or QKD44363.1 or QKD46113.1 | -
(3R)-3-Hydroxypalmitoyl-[acyl-carrier-protein] hydro-lyase | R-3-hydroxypalmitoyl-acyl-carrierprotein- <=> H2O + (2E)-Hexadecenoyl-[acp] | cytosol | 2.3.1.85, 2.3.1.86, 4.2.1.61 | QKD43510.1 or QKD42742.1 | -
Hexadecanoyl-[acyl-carrier protein]:malonyl-CoA C-acyltransferase(decarboxylating, oxoacyl- and enoyl-reducing) | (2E)-Hexadecenoyl-[acp] + NADH + H+ => NAD + hexadecanoyl-acp | cytosol | 1.3.1.9, 2.3.1.86 | QKD45871.1 or QKD43807.1 | -
(3R)-3-Hydroxybutanoyl-[acyl-carrier-protein] hydro-lyase | (R)-3-Hydroxydecanoyl-[acyl-carrier protein] <=> H2O + H+ + (2E)-Decenoyl-[acp] | cytosol | 2.3.1.85, 2.3.1.86, 4.2.1.58 | QKD42742.1 | -
Decanoyl-[acyl-carrier protein]:malonyl-CoA C-acyltransferase(decarboxylating, oxoacyl- and enoyl-reducing) | (2E)-Decenoyl-[acp] + NADH + 2 H+ => NAD + Decanoyl-ACP | cytosol | 1.3.1.9, 2.3.1.86 | QKD45871.1 or QKD43807.1 | -
decenoyl-[acyl-carrier-protein] delta2-trans-delta3-cis-isomerase | (2E)-Decenoyl-[acp] <=> cis-3-Decenoyl-[acyl-carrier protein] | cytosol | 5.3.3.14 | QKD42742.1 or QKD42742.1 | -